One subsystem of ecoli_k12_genome (kshitijtandon/fisabio-gapseq-workshop), a genome-scale metabolic model of an organism or community that the file does not name: 9 reactions and 11 genes.

1. 2-Phosphoglycolate phosphohydrolase, EC 3.1.3.18
   H2O + 2-Phosphoglycolate -> Phosphate + Glycolate  (cytosol)
   Genes: NP_417844.1

2. Glycolate:NAD+ oxidoreductase, EC 1.1.1.26
   NAD + Glycolate -> H+ + Glyoxalate + NADH  (cytosol)
   Genes: NP_418009.2

3. Glycolate oxidase, EC 1.1.99.14
   Glycolate + Ubiquinone-8 -> Glyoxalate + Ubiquinol-8  (cytosol)
   Genes: NP_417453.1 and YP_026190.1 and YP_026191.1

4. Glycolate:(FAD) 2-oxidoreductase, EC 1.1.99.14
   H+ + FAD + Glycolate -> Glyoxalate + FADH2  (cytosol)
   Genes: NP_417453.1 and YP_026190.1 and YP_026191.1

5. D-Glycerate:NAD+ 2-oxidoreductase, EC 1.1.1.81
   NAD + Glycerate <-> H+ + NADH + Hydroxypyruvate  (cytosol)
   Genes: NP_415551.2 or NP_418009.2

6. ATP:(R)-glycerate 2-phosphotransferase, EC 2.7.1.165
   ATP + Glycerate -> H+ + ADP + 2-Phospho-D-glycerate  (cytosol)
   Genes: NP_415047.1 or NP_417593.4

7. 2-Phospho-D-glycerate 2,3-phosphomutase, EC 5.4.2.12
   2-Phospho-D-glycerate <-> 3-Phosphoglycerate  (cytosol)
   Genes: NP_415276.1 or NP_418069.1

8. 5,10-Methylenetetrahydrofolate:glycine hydroxymethyltransferase, EC 2.1.2.1
   H2O + Glycine + 5-10-Methylenetetrahydrofolate <-> L-Serine + Tetrahydrofolate  (cytosol)
   Genes: NP_417046.1

9. 5,10-methylenetetrahydromethanopterin:glycine hydroxymethyltransferase, EC 2.1.2.1
   L-Serine + H4MPT -> H2O + Glycine + 5,10-Methylenetetrahydromethanopterin  (cytosol)
   Genes: NP_417046.1

Genes: NP_418009.2, NP_417046.1, NP_417844.1, NP_415551.2, NP_415276.1, NP_418069.1, NP_415047.1, NP_417593.4, NP_417453.1, YP_026190.1, YP_026191.1

Subsystem: photorespiration II